Reactions with no subsystem in an organism or community that the file does not name (part 2 of 2)
Subsystem of R_gnavus (DriesClose/Validation-PaRMMoSaHN), a genome-scale metabolic model of an organism or community that the file does not name. It holds 201 reactions and 91 genes.

89. maltotetraose transport via ABC system (periplasm), EC 3.6.3.18, 7.5.2.1
   H2O [cytosol] + ATP [cytosol] + Maltotetraose [extracellular space] => Phosphate [cytosol] + H+ [cytosol] + ADP [cytosol] + Maltotetraose [cytosol]
   Genes: BPNJPA_03120
   MetaNetX MNXR101360

90. Mg2+-importing ATPase, EC 3.6.3.2, 7.2.2.m
   H2O [cytosol] + ATP [cytosol] + Mg [extracellular space] => Phosphate [cytosol] + H+ [cytosol] + ADP [cytosol] + Mg [cytosol]
   Genes: BPNJPA_06140 or BPNJPA_06815
   MetaNetX MNXR101505

91. maltose transport in via proton symport
   Maltose [extracellular space] + H+ [extracellular space] <=> H+ [cytosol] + Maltose [cytosol]
   Genes: BPNJPA_02680 or BPNJPA_03120 or BPNJPA_09160 or BPNJPA_14415 or BPNJPA_15245
   MetaNetX MNXR101365

92. Lead (Pb+2) ABC transporter
   H2O [cytosol] + ATP [cytosol] + Pb [cytosol] => Phosphate [cytosol] + H+ [cytosol] + ADP [cytosol] + Pb [extracellular space]
   Genes: BPNJPA_05300 or BPNJPA_12740

93. H+/K+ gastric/non-gastric P-ATPase and ABC ATPase
   H2O [cytosol] + ATP [cytosol] + K+ [extracellular space] => Phosphate [cytosol] + ADP [cytosol] + H+ [extracellular space] + K+ [cytosol]
   Genes: BPNJPA_06140 or BPNJPA_06360 or BPNJPA_06815
   MetaNetX MNXR100657

94. Na+/K+-exchanging ATPase
   H2O [cytosol] + ATP [cytosol] + Na+ [cytosol] + K+ [extracellular space] => Phosphate [cytosol] + H+ [cytosol] + ADP [cytosol] + Na+ [extracellular space] + K+ [cytosol]
   Genes: BPNJPA_06140 or BPNJPA_06360 or BPNJPA_06815

95. potassium sodium antiporter
   Na+ [extracellular space] + K+ [cytosol] <=> Na+ [cytosol] + K+ [extracellular space]
   Genes: BPNJPA_00120 or BPNJPA_01410 or BPNJPA_04595 or BPNJPA_05340 or BPNJPA_14195
   MetaNetX MNXR101907

96. L-arabinose transport via ABC system
   H2O [cytosol] + ATP [cytosol] + D-Arabinose [extracellular space] => Phosphate [cytosol] + H+ [cytosol] + ADP [cytosol] + D-Arabinose [cytosol]
   Genes: BPNJPA_00420 or BPNJPA_03120 or BPNJPA_12260 or BPNJPA_14705 or BPNJPA_15245

97. ATP phosphohydrolase (polar-amino-acid-importing), EC 3.6.3.21
   H2O [cytosol] + ATP [cytosol] + Glycine [extracellular space] => Phosphate [cytosol] + H+ [cytosol] + ADP [cytosol] + Glycine [cytosol]
   Genes: BPNJPA_09160 or BPNJPA_15245 or BPNJPA_15365

98. ATP phosphohydrolase (polar-amino-acid-importing), EC 3.6.3.21
   H2O [cytosol] + ATP [cytosol] + L-Serine [extracellular space] => Phosphate [cytosol] + H+ [cytosol] + ADP [cytosol] + L-Serine [cytosol]
   Genes: BPNJPA_00765

99. rxn11140
   H2O [cytosol] + ATP [cytosol] + Maltodextrin [extracellular space] => Phosphate [cytosol] + H+ [cytosol] + ADP [cytosol] + Maltodextrin [cytosol]
   Genes: BPNJPA_03120 or BPNJPA_09160

100. ammonia transporter
   H+ [extracellular space] + NH3 [extracellular space] => H+ [cytosol] + NH3 [cytosol]
   Genes: BPNJPA_05105

101. phosphate ABC transporter permease protein
   PPi [cytosol] + 3 H+ [cytosol] => 3 H+ [extracellular space] + PPi [extracellular space]
   Genes: BPNJPA_01450

102. transport of fumarate [extraorganism-cytosol](secondary symport)
   H+ [extracellular space] + Fumarate [periplasm] <=> H+ [cytosol] + Fumarate [cytosol]
   Genes: BPNJPA_12615

103. Transport of dicarboxylates, extracellular, EC 2.A.56.-.-
   2 H+ [extracellular space] + Fumarate [extracellular space] <=> 2 H+ [cytosol] + Fumarate [cytosol]
   Genes: BPNJPA_12615

104. FUMt3
   Fumarate [cytosol] + H+ [extracellular space] => H+ [cytosol] + Fumarate [extracellular space]
   Genes: BPNJPA_12615

105. transport of no3- [extraorganism-cytosol](secondary symport)
   H+ [extracellular space] + Nitrate [periplasm] <=> H+ [cytosol] + Nitrate [cytosol]
   Genes: BPNJPA_10655

106. nitrate transport in via proton symport
   Nitrate [extracellular space] + H+ [extracellular space] <=> H+ [cytosol] + Nitrate [cytosol]
   Genes: BPNJPA_10655

107. NO3t3
   Nitrate [cytosol] + H+ [extracellular space] => H+ [cytosol] + Nitrate [extracellular space]
   Genes: BPNJPA_10655

108. nitrate-transporting ATPase, EC 3.6.3.26, 7.3.2.e
   H2O [cytosol] + ATP [cytosol] + Nitrate [extracellular space] => Phosphate [cytosol] + H+ [cytosol] + ADP [cytosol] + Nitrate [cytosol]
   Genes: BPNJPA_09160
   MetaNetX MNXR101991

109. transport of l-tyrosine [extraorganism-cytosol](secondary symport)
   H+ [extracellular space] + L-Tyrosine [periplasm] <=> H+ [cytosol] + L-Tyrosine [cytosol]
   Genes: BPNJPA_09250

110. TYRt6, EC 2.A.3.1.-
   H+ [extracellular space] + L-Tyrosine [extracellular space] <=> H+ [cytosol] + L-Tyrosine [cytosol]
   Genes: BPNJPA_09250
   MetaNetX MNXR105003

111. L-tyrosine transport in via proton antiport (vacuolar)
   L-Tyrosine [cytosol] + H+ [extracellular space] => H+ [cytosol] + L-Tyrosine [extracellular space]
   Genes: BPNJPA_09250

112. Itaconate transport via proton symport
   2 H+ [extracellular space] + Itaconate [extracellular space] <=> 2 H+ [cytosol] + Itaconate [cytosol]
   Genes: BPNJPA_12615

113. Cellobiose transport via proton symport
   H+ [extracellular space] + CELB [extracellular space] <=> H+ [cytosol] + CELB [cytosol]
   Genes: BPNJPA_06040

114. NADH-Ubiquinone Oxidoreductase (Na+ translocating)
   H+ [cytosol] + NADH [cytosol] + 2 Na+ [cytosol] + Ubiquinone-8 [cytosol] => NAD [cytosol] + 2 Na+ [extracellular space] + Ubiquinol-8 [cytosol]
   Genes: BPNJPA_00120 or BPNJPA_00555 or BPNJPA_04160 or BPNJPA_04785 or BPNJPA_05340 or BPNJPA_05370 or BPNJPA_07075 or BPNJPA_08350 or BPNJPA_08995 or BPNJPA_09370 or BPNJPA_09480 or BPNJPA_12615 or BPNJPA_13575 or BPNJPA_14195

115. 4-Aminobutyrate transport via ABC system
   H2O [cytosol] + ATP [cytosol] + GABA [extracellular space] => Phosphate [cytosol] + H+ [cytosol] + ADP [cytosol] + GABA [cytosol]
   Genes: BPNJPA_09160

116. D-mannose transport via ABC system
   H2O [cytosol] + ATP [cytosol] + D-Mannose [extracellular space] => Phosphate [cytosol] + H+ [cytosol] + ADP [cytosol] + D-Mannose [cytosol]
   Genes: BPNJPA_03120 or BPNJPA_04430 or BPNJPA_14705 or BPNJPA_15245

117. D-mannitol transport via ABC system
   H2O [cytosol] + ATP [cytosol] + D-Mannitol [extracellular space] => Phosphate [cytosol] + H+ [cytosol] + ADP [cytosol] + D-Mannitol [cytosol]
   Genes: BPNJPA_03120

118. Deoxycholate transporter
   H+ [cytosol] + Deoxycholate [cytosol] <=> H+ [extracellular space] + Deoxycholate [extracellular space]
   Genes: BPNJPA_13575

119. folate ABC transporter
   H2O [cytosol] + ATP [cytosol] + Folate [extracellular space] => Phosphate [cytosol] + H+ [cytosol] + ADP [cytosol] + Folate [cytosol]
   Genes: BPNJPA_03090

120. N acetylgalactosamine via PTS
   H+ [cytosol] + Phosphoenolpyruvate [cytosol] + N-Acetyl-D-chondrosamine [extracellular space] => Pyruvate [cytosol] + N-Acetyl-D-galactosamine 6-phosphate [cytosol]
   Genes: BPNJPA_12790

121. putative sulfoquinovose transporter
   H+ [extracellular space] + 6-deoxy-6-sulfo-D-glucopyranose [extracellular space] <=> H+ [cytosol] + 6-deoxy-6-sulfo-D-glucopyranose [cytosol]
   Genes: BPNJPA_12755

122. DHPS transporter
   H+ [extracellular space] + (S)-2,3-Dihydroxypropane-1-sulfonate-e0 [extracellular space] <=> H+ [cytosol] + (S)-2,3-Dihydroxypropane-1-sulfonate-c0 [cytosol]
   Genes: BPNJPA_02355

123. H2Ot5
   H2O [extracellular space] <=> H2O [cytosol]
   MetaNetX MNXR98641

124. CO2 transporter via diffusion
   CO2 [extracellular space] <=> CO2 [cytosol]
   MetaNetX MNXR96810

125. O2 transport via diffusion
   O2 [extracellular space] <=> O2 [cytosol]
   MetaNetX MNXR102090

126. 5-Methylthio-D-ribose transport in/out via proton symport
   H+ [extracellular space] + 5-Methylthio-D-ribose [extracellular space] <=> H+ [cytosol] + 5-Methylthio-D-ribose [cytosol]

127. acetate reversible transport via proton symport, EC 2.A.1.13.-
   H+ [extracellular space] + Acetate [extracellular space] <=> H+ [cytosol] + Acetate [cytosol]
   MetaNetX MNXR95429

128. Urea transport via facilitate diffusion
   Urea [extracellular space] <=> Urea [cytosol]
   MetaNetX MNXR105156

129. (R)-Propane-1,2-diol transport via diffusion (extracellular to periplasm)
   (R)-1,2-Propanediol [cytosol] <=> (R)-1,2-Propanediol [extracellular space]
   MetaNetX MNXR94683

130. (S)-Propane-1,2-diol transport via diffusion (extracellular to periplasm)
   1,2-Propanediol [cytosol] <=> 1,2-Propanediol [extracellular space]

131. acetaldehyde transport via diffusion (extracellular to periplasm)
   Acetaldehyde [cytosol] <=> Acetaldehyde [extracellular space]

132. Cyanide transport via diffusion (extracellular to periplasm)
   HCN [cytosol] <=> HCN [extracellular space]

133. Dimethyl sulfoxide transport via diffusion (extracellular to periplasm)
   DMSO [cytosol] <=> DMSO [extracellular space]
   MetaNetX MNXR97533

134. Dimethyl sulfide transport via diffusion (extracellular to periplasm)
   Methyl sulfide [cytosol] <=> Methyl sulfide [extracellular space]

135. ethanol transport via diffusion (extracellular to periplasm)
   Ethanol [cytosol] <=> Ethanol [extracellular space]
   MetaNetX MNXR97980

136. formaldehyde transport via diffusion (extracellular to periplasm)
   Formaldehyde [cytosol] <=> Formaldehyde [extracellular space]

137. Glyceraldehyde transport via diffusion (extracellular to periplasm)
   D-Glyceraldehyde [cytosol] <=> D-Glyceraldehyde [extracellular space]

138. hydrogen peroxide transport via diffusion (external)
   H2O2 [cytosol] <=> H2O2 [extracellular space]
   MetaNetX MNXR98640

139. h2s transport (periplasm)
   H+ [cytosol] + H2S [cytosol] <=> H+ [extracellular space] + H2S [extracellular space]
   MetaNetX MNXR100494

140. hydrogen transport via diffusion (extracellular to periplasm)
   H2 [cytosol] <=> H2 [extracellular space]

141. Indole transport via diffusion (extracellular to periplasm)
   indol [cytosol] <=> indol [extracellular space]
   MetaNetX MNXR100836

142. molybdate transport via diffusion (extracellular to periplasm)
   Molybdate [cytosol] <=> Molybdate [extracellular space]

143. nitrious oxide transport via diffusion (extracellular to periplasm)
   Nitrous oxide [cytosol] <=> Nitrous oxide [extracellular space]

144. nitric oxide transport via diffusion (extracellular to periplasm)
   NO [cytosol] <=> NO [extracellular space]

145. propanal transport via diffusion (extracellular to periplasm)
   Propanal [cytosol] <=> Propanal [extracellular space]

146. Trimethylamine N-oxide transport via diffusion (extracellular to periplasm)
   (CH3)3NO [cytosol] <=> (CH3)3NO [extracellular space]

147. Methanethiol Transport
   MTTL [extracellular space] <=> MTTL [cytosol]

148. Methane Transport
   Methane [extracellular space] <=> Methane [cytosol]
   MetaNetX MNXR96664

149. CO transporter via diffusion
   H+ [extracellular space] + CO [cytosol] <=> H+ [cytosol] + CO [extracellular space]
   MetaNetX MNXR96863

150. Methanol diffusion
   Methanol [extracellular space] <=> Methanol [cytosol]
   MetaNetX MNXR101464

151. Nitrogen exchange, diffusion
   N2 [extracellular space] <=> N2 [cytosol]

152. Ex16
   hn [extracellular space] <=> hn [cytosol]

153. TrnRxn_cpd03662
   n-Butanol [cytosol] <=> n-Butanol [extracellular space]

154. Acetone diffusion
   Acetone [cytosol] <=> Acetone [extracellular space]

155. rxn90023_c0
   1,3-Propanediol [cytosol] <=> 1,3-Propanediol [extracellular space]

156. Heme transport via ABC system
   H2O [cytosol] + ATP [cytosol] + Heme [extracellular space] => Phosphate [cytosol] + H+ [cytosol] + ADP [cytosol] + Heme [cytosol]
   Genes: BPNJPA_04780

157. heme-transporting ATPase, EC 3.6.3.41
   H2O [cytosol] + ATP [cytosol] + Heme [cytosol] => Phosphate [cytosol] + H+ [cytosol] + ADP [cytosol] + Heme [extracellular space]
   Genes: BPNJPA_04780

158. zinc transport via ABC system, EC 3.A.1.15.-, 7.2.2.s
   H2O [cytosol] + ATP [cytosol] + Zn2+ [extracellular space] => Phosphate [cytosol] + H+ [cytosol] + ADP [cytosol] + Zn2+ [cytosol]
   Genes: BPNJPA_02930 or BPNJPA_04740 or BPNJPA_05300 or BPNJPA_12730 or BPNJPA_12740
   MetaNetX MNXR105281

159. Zn2+-exporting ATPase, EC 3.6.3.5, 7.2.2.j
   H2O [cytosol] + ATP [cytosol] + Zn2+ [cytosol] => Phosphate [cytosol] + H+ [cytosol] + ADP [cytosol] + Zn2+ [extracellular space]
   Genes: BPNJPA_02930 or BPNJPA_04740 or BPNJPA_05300 or BPNJPA_12730 or BPNJPA_12740
   MetaNetX MNXR105277

160. ATP phosphohydrolase (polar-amino-acid-importing), EC 3.6.3.21
   H2O [cytosol] + ATP [cytosol] + L-Lysine [extracellular space] => Phosphate [cytosol] + H+ [cytosol] + ADP [cytosol] + L-Lysine [cytosol]
   Genes: BPNJPA_00765 or BPNJPA_06860
   MetaNetX MNXR101265

161. L-lysine transport out via proton antiport reversible
   L-Lysine [cytosol] + H+ [extracellular space] => H+ [cytosol] + L-Lysine [extracellular space]
   Genes: BPNJPA_04160

162. Lysine transporter
   L-Lysine [extracellular space] + H+ [extracellular space] <=> H+ [cytosol] + L-Lysine [cytosol]
   Genes: BPNJPA_04160
   MetaNetX MNXR101266

163. ATP phosphohydrolase (polar-amino-acid-importing), EC 3.6.3.21, 7.4.2.1
   H2O [cytosol] + ATP [cytosol] + L-Glutamine [extracellular space] => Phosphate [cytosol] + H+ [cytosol] + ADP [cytosol] + L-Glutamine [cytosol]
   Genes: BPNJPA_00765
   MetaNetX MNXR100258

164. Na+ Glutamine symporter
   L-Glutamine [extracellular space] + Na+ [extracellular space] <=> L-Glutamine [cytosol] + Na+ [cytosol]
   Genes: BPNJPA_05370

165. L-glutamine reversible transport via proton symport
   L-Glutamine [extracellular space] + H+ [extracellular space] <=> H+ [cytosol] + L-Glutamine [cytosol]
   Genes: BPNJPA_05370

166. L-glutamine transport in via proton antiport (vacuolar)
   L-Glutamine [cytosol] + H+ [extracellular space] => H+ [cytosol] + L-Glutamine [extracellular space]
   Genes: BPNJPA_05370

167. monosaccharide-transporting ATPase, EC 3.6.3.17
   H2O [cytosol] + ATP [cytosol] + D-Ribose [extracellular space] => Phosphate [cytosol] + H+ [cytosol] + ADP [cytosol] + D-Ribose [cytosol]
   Genes: BPNJPA_00420 or BPNJPA_12260
   MetaNetX MNXR104034

168. D-ribose transport out via ABC system, EC 3.A.1.2.-
   H2O [cytosol] + ATP [cytosol] + D-Ribose [cytosol] => Phosphate [cytosol] + H+ [cytosol] + ADP [cytosol] + D-Ribose [extracellular space]
   Genes: BPNJPA_00420 or BPNJPA_12260

169. ATP phosphohydrolase (polar-amino-acid-importing), EC 3.6.3.21
   H2O [cytosol] + ATP [cytosol] + L-Histidine [extracellular space] => Phosphate [cytosol] + H+ [cytosol] + ADP [cytosol] + L-Histidine [cytosol]
   Genes: BPNJPA_00765 or BPNJPA_06860 or BPNJPA_15365
   MetaNetX MNXR100644

170. HISt2
   L-Histidine [extracellular space] + H+ [extracellular space] <=> H+ [cytosol] + L-Histidine [cytosol]
   Genes: BPNJPA_06190

171. L-histidine transport in via proton antiport (vacuolar)
   L-Histidine [cytosol] + H+ [extracellular space] => H+ [cytosol] + L-Histidine [extracellular space]
   Genes: BPNJPA_06190

172. Cobalt-ABC transport
   H2O [cytosol] + ATP [cytosol] + Co2+ [extracellular space] => Phosphate [cytosol] + H+ [cytosol] + ADP [cytosol] + Co2+ [cytosol]
   Genes: BPNJPA_03090 or BPNJPA_03095 or BPNJPA_04780 or BPNJPA_05125 or BPNJPA_05140 or BPNJPA_05300 or BPNJPA_12730 or BPNJPA_12740

173. Cobalt (Co+2) ABC transporter (periplasm)
   H2O [cytosol] + ATP [cytosol] + Co2+ [cytosol] => Phosphate [cytosol] + H+ [cytosol] + ADP [cytosol] + Co2+ [extracellular space]
   Genes: BPNJPA_03090 or BPNJPA_03095 or BPNJPA_04780 or BPNJPA_05125 or BPNJPA_05140 or BPNJPA_05300 or BPNJPA_12730 or BPNJPA_12740

174. nickel transport via ABC system, EC 3.6.3.24, 7.2.2.i
   H2O [cytosol] + ATP [cytosol] + Ni2+ [extracellular space] => Phosphate [cytosol] + H+ [cytosol] + ADP [cytosol] + Ni2+ [cytosol]
   Genes: BPNJPA_04425 or BPNJPA_04780 or BPNJPA_05125 or BPNJPA_06140 or BPNJPA_12740

175. Nickle (Ni+2) ABC transporter (periplasm)
   H2O [cytosol] + ATP [cytosol] + Ni2+ [cytosol] => Phosphate [cytosol] + H+ [cytosol] + ADP [cytosol] + Ni2+ [extracellular space]
   Genes: BPNJPA_04425 or BPNJPA_04780 or BPNJPA_05125 or BPNJPA_06140 or BPNJPA_12740

176. nickle (Ni+2) transport out via proton antiport (periplasm)
   Ni2+ [cytosol] + 2 H+ [extracellular space] <=> 2 H+ [cytosol] + Ni2+ [extracellular space]
   Genes: BPNJPA_13575

177. nonpolar-amino-acid-transporting ATPase, EC 3.6.3.22
   H2O [cytosol] + ATP [cytosol] + L-Methionine [extracellular space] => Phosphate [cytosol] + H+ [cytosol] + ADP [cytosol] + L-Methionine [cytosol]
   Genes: BPNJPA_15365
   MetaNetX MNXR101489

178. L-methionine transport out via proton antiport
   L-Methionine [cytosol] + H+ [extracellular space] => H+ [cytosol] + L-Methionine [extracellular space]
   Genes: BPNJPA_05050 or BPNJPA_09250
   MetaNetX MNXR101491

179. L-methionine reversible transport via proton symport
   H+ [extracellular space] + L-Methionine [extracellular space] <=> H+ [cytosol] + L-Methionine [cytosol]
   Genes: BPNJPA_05050 or BPNJPA_09250

180. ATP phosphohydrolase (polar-amino-acid-importing), EC 3.6.3.21
   H2O [cytosol] + ATP [cytosol] + L-Cysteine [extracellular space] => Phosphate [cytosol] + H+ [cytosol] + ADP [cytosol] + L-Cysteine [cytosol]
   Genes: BPNJPA_00765 or BPNJPA_14630
   MetaNetX MNXR97025

181. L-cysteine export via ABC system (cytoplasm to periplasm)
   H2O [cytosol] + ATP [cytosol] + L-Cysteine [cytosol] => Phosphate [cytosol] + H+ [cytosol] + ADP [cytosol] + L-Cysteine [extracellular space]
   Genes: BPNJPA_00765 or BPNJPA_14630
   MetaNetX MNXR97026

182. L-isoleucine transport in via sodium symport
   Na+ [extracellular space] + L-Isoleucine [extracellular space] <=> L-Isoleucine [cytosol] + Na+ [cytosol]
   Genes: BPNJPA_08995
   MetaNetX MNXR100823

183. Branched chain amino acid:H+ symporter (Isoleucine)
   H+ [extracellular space] + L-Isoleucine [extracellular space] <=> H+ [cytosol] + L-Isoleucine [cytosol]
   Genes: BPNJPA_08995

184. L-isoleucine transport in via proton antiport (vacuolar)
   L-Isoleucine [cytosol] + H+ [extracellular space] => H+ [cytosol] + L-Isoleucine [extracellular space]
   Genes: BPNJPA_08995
   MetaNetX MNXR100825

185. L-asparagine transport in via proton symport
   H+ [extracellular space] + L-Asparagine [extracellular space] <=> H+ [cytosol] + L-Asparagine [cytosol]
   Genes: BPNJPA_05370
   MetaNetX MNXR96066

186. L-asparagine transport in via proton antiport (vacuolar)
   L-Asparagine [cytosol] + H+ [extracellular space] => H+ [cytosol] + L-Asparagine [extracellular space]
   Genes: BPNJPA_05370

187. L-asparagine transport via ABC system (periplasm), EC 3.6.3.21
   H2O [cytosol] + ATP [cytosol] + L-Asparagine [extracellular space] => Phosphate [cytosol] + H+ [cytosol] + ADP [cytosol] + L-Asparagine [cytosol]
   Genes: BPNJPA_00765

188. calcium efflux  via ABC system, EC 3.6.3.-, 3.6.3.8, 7.2.2.h
   H2O [cytosol] + ATP [cytosol] + Ca2+ [cytosol] => Phosphate [cytosol] + H+ [cytosol] + ADP [cytosol] + Ca2+ [extracellular space]
   Genes: BPNJPA_06815 or BPNJPA_12740
   MetaNetX MNXR96435

189. calcium transport via ABC system, EC 3.6.3.-
   H2O [cytosol] + ATP [cytosol] + Ca2+ [extracellular space] => Phosphate [cytosol] + H+ [cytosol] + ADP [cytosol] + Ca2+ [cytosol]
   Genes: BPNJPA_06815 or BPNJPA_12740
   MetaNetX MNXR96434

190. Cadmium-translocating P-type ATPase, EC 3.6.3.3, 3.6.3.46, 3.A.3.-.-
   H2O [cytosol] + ATP [cytosol] + Cd2+ [cytosol] => Phosphate [cytosol] + H+ [cytosol] + ADP [cytosol] + Cd2+ [extracellular space]
   Genes: BPNJPA_05300 or BPNJPA_06140 or BPNJPA_06815 or BPNJPA_10745 or BPNJPA_12730 or BPNJPA_12740

191. cadmium transport in via ABC system
   H2O [cytosol] + ATP [cytosol] + Cd2+ [extracellular space] => Phosphate [cytosol] + H+ [cytosol] + ADP [cytosol] + Cd2+ [cytosol]
   Genes: BPNJPA_05300 or BPNJPA_06140 or BPNJPA_06815 or BPNJPA_10745 or BPNJPA_12730 or BPNJPA_12740

192. Copper-transporting ATPase, EC 3.6.3.-, 3.6.3.4, 3.A.3.-.-
   H2O [cytosol] + ATP [cytosol] + Cu2+ [cytosol] => Phosphate [cytosol] + H+ [cytosol] + ADP [cytosol] + Cu2+ [extracellular space]
   Genes: BPNJPA_05300 or BPNJPA_12730 or BPNJPA_12740
   MetaNetX MNXR96950

193. copper transport out via proton antiport
   H+ [extracellular space] + Cu2+ [cytosol] <=> H+ [cytosol] + Cu2+ [extracellular space]
   Genes: BPNJPA_13575

194. Copper transport via ABC system
   H2O [cytosol] + ATP [cytosol] + Cu2+ [extracellular space] => Phosphate [cytosol] + H+ [cytosol] + ADP [cytosol] + Cu2+ [cytosol]
   Genes: BPNJPA_05300 or BPNJPA_12730 or BPNJPA_12740

195. formate transport in via proton symport
   H+ [extracellular space] + Formate [extracellular space] <=> H+ [cytosol] + Formate [cytosol]
   Genes: BPNJPA_09665

196. formate transport out via proton antiport
   Formate [cytosol] + H+ [extracellular space] => H+ [cytosol] + Formate [extracellular space]
   Genes: BPNJPA_09665

197. oxalate formate antiporter
   Formate [cytosol] + H+ [extracellular space] + Oxalate [extracellular space] <=> H+ [cytosol] + Oxalate [cytosol] + Formate [extracellular space]
   Genes: BPNJPA_09665

198. nitrite transport in via proton symport, reversible
   H+ [extracellular space] + Nitrite [extracellular space] <=> H+ [cytosol] + Nitrite [cytosol]
   Genes: BPNJPA_09665

199. nitrite transport out via proton antiport
   Nitrite [cytosol] + H+ [extracellular space] => H+ [cytosol] + Nitrite [extracellular space]
   Genes: BPNJPA_09665
   MetaNetX MNXR101985

200. Transport of succinate, extracellular, EC 2.A.56.-.-
   2 H+ [extracellular space] + Succinate [extracellular space] <=> 2 H+ [cytosol] + Succinate [cytosol]
   Genes: BPNJPA_12615

201. succinate transport out via proton antiport (periplasm)
   Succinate [cytosol] + H+ [extracellular space] => H+ [cytosol] + Succinate [extracellular space]
   Genes: BPNJPA_12615